The Consensus Genome-Scale Metabolic Model of Kluyveromyces marxianus (LabFisUFV/KmarxianusEthanol): Propanoate metabolism
Organism: Kluyveromyces marxianus
6 reactions and 9 genes.

- (2S,3R)-3-hydroxybutane-1,2,3-tricarboxylic acid <-> pyruvate + succinate in the mitochondrion. (2S,3R)-3-hydroxybutane-1,2,3-tricarboxylate pyruvate-lyase (succinate-forming) (EC 4.1.3.30), encoded by ICL1 [KLMA_70179] or ICL2 [KLMA_70429].
- 2-methylcitrate + CoA + H+ <-> H2O + oxaloacetate + propionyl-CoA in the cytoplasm. propanoyl-CoA:oxaloacetate C-propanoyltransferase (thioester-hydrolysing, 1-carboxyethyl-forming); (EC 2.3.3.5), encoded by CIT1 [KLMA_20105] or CIT3 [KLMA_70444].
- CoA + propionyladenylate <-> AMP + H+ + propionyl-CoA in the cytoplasm. Propionyladenylate:CoA propionyltransferase (EC 6.2.1.1, 6.2.1.17), encoded by ACS1 [KLMA_30602] or ACS2 [KLMA_50533].
- ATP + propanoate <-> diphosphate + propionyladenylate in the cytoplasm. ATP:propanoate adenyltransferase (EC 6.2.1.1, 6.2.1.17), encoded by ACS1 [KLMA_30602] or ACS2 [KLMA_50533].
- 2-methylcitrate + 3 H+ -> (Z)-but-2-ene-1,2,3-tricarboxylate + H2O in the mitochondrion. 2-Hydroxybutane-1,2,3-tricarboxylate hydro-lyase (EC 4.2.1.79), encoded by PDH1 [KLMA_70443].
- (2S,3R)-3-hydroxybutane-1,2,3-tricarboxylic acid + 3 H+ <-> (Z)-but-2-ene-1,2,3-tricarboxylate + H2O in the mitochondrion. (2S,3R)-3-Hydroxybutane-1,2,3-tricarboxylate hydro-lyase (EC 4.2.1.99), encoded by ACO2a [KLMA_10153] or ACO2b [KLMA_30312].